One subsystem of AGORA2 Roseburia inulinivorans DSM 16841, a genome-scale metabolic model of Roseburia inulinivorans DSM 16841, version 2.01: 9 reactions and 4 genes.

- Acetyl-CoA + Butanoyl-CoA <=> 3-Oxohexanoyl-CoA + CoA in the cytosol. acetyl-CoA C-acyltransferase (butanoyl-CoA) (r) (EC 2.3.1.16), encoded by 622312.4.peg.3631 or 622312.4.peg.3631. MetaNetX MNXR343.
- Acetyl-CoA + Hexanoyl-CoA (n-C6:0CoA) <=> 3-Oxooctanoyl-CoA + CoA in the cytosol. acetyl-CoA C-acyltransferase (hexanoyl-CoA) (r) (EC 2.3.1.16), encoded by 622312.4.peg.3631. MetaNetX MNXR344.
- Acetyl-CoA + Octanoyl-CoA (n-C8:0CoA) <=> 3-Oxodecanoyl-CoA + CoA in the cytosol. acetyl-CoA C-acyltransferase (octanoyl-CoA) (r) (EC 2.3.1.16), encoded by 622312.4.peg.3631. MetaNetX MNXR345.
- Acetyl-CoA + Decanoyl-CoA (n-C10:0CoA) <=> 3-Oxododecanoyl-CoA + CoA in the cytosol. acetyl-CoA C-acyltransferase (decanoyl-CoA) (r) (EC 2.3.1.16), encoded by 622312.4.peg.3631. MetaNetX MNXR346.
- Acetyl-CoA + Dodecanoyl-CoA (n-C12:0CoA) <=> 3-Oxotetradecanoyl-CoA + CoA in the cytosol. acetyl-CoA C-acyltransferase (dodecanoyl-CoA) (r) (EC 2.3.1.16), encoded by 622312.4.peg.3631. MetaNetX MNXR347.
- Acetyl-CoA + Tetradecanoyl-CoA (n-C14:0CoA) <=> 3-oxopalmitoyl-CoA(4-) + CoA in the cytosol. acetyl-CoA C-acyltransferase (tetradecanoyl-CoA) (r) (EC 2.3.1.16), encoded by 622312.4.peg.3631. MetaNetX MNXR348.
- acyl carrier protein + Acetyl-CoA <=> Acetyl-ACP + CoA in the cytosol. Acetyl Coenzyme A Acp Transacylase (EC 2.3.1.38), encoded by 622312.4.peg.730 and 622312.4.peg.733. MetaNetX MNXR35617.
- H2O + gamma-linolenoyl-CoA(4-) => CoA + H+ + gamma-linolenate in the cytosol. Palmitoyl Coenzyme A Hydrolase (EC 3.1.2.2), no gene assigned.
- acyl carrier protein + Malonyl-CoA <=> CoA + Malonyl-[acyl-carrier protein] in the cytosol. Malonyl Coenzyme A-Acp Transacylase (EC 2.3.1.85), encoded by 622312.4.peg.735. MetaNetX MNXR35619.

Genes: 622312.4.peg.3631, 622312.4.peg.730, 622312.4.peg.733, 622312.4.peg.735

Subsystem: Fatty acid oxidation